Pathway: Protein export - Streptococcus pneumoniae SPN034156 (serotype 3)
KEGG pathway spne03060
Organism: Streptococcus pneumoniae SPN034156 (serotype 3) (Prokaryotes > Bacteria > Bacilli > Streptococcus)
The steps and any description are KEGG's general ones. This genome's genes are matched to them by orthology.
Class: Genetic Information Processing > Folding, sorting and degradation

[Genes]
secA (SPN034156_05830): putative preprotein SecA subunit [K03070; EC 7.4.2.8]
secG (SPN034156_19180): preprotein translocase subunit SecG [K03075]
secY (SPN034156_13080): preprotein translocase subunit SecY [K03076]
SPN034156_14460: putative signal peptidase I [K03100; EC 3.4.21.89]
lspA (SPN034156_18790): lipoprotein signal peptidase [K03101; EC 3.4.23.36]
ffh (SPN034156_02400): signal recognition particle protein [K03106; EC 3.6.5.4]
ftsY (SPN034156_02010): fused signal recognition particle receptor [K03110]
SPN034156_08150: membrane protein OxaA 2 precursor [K03217]
